1680.104 (emmamglass/ProbioticsAndWomensHealth): Purine metabolism
Organism: Bifidobacterium adolescentis
61 reactions and 65 genes.
The model file names no subsystems; reactions are grouped by the subsystem or pathway that their identifiers have in BiGG, VMH, KEGG or MetaCyc, so a group may be only a fragment of its pathway.
Gene identifiers with a prefix, such as mmic:RN08_1798, appear to be sequence matches in KEGG and can belong to other species.

- ATP -> PPi + cAMP + H+ in the cytosol. Adenylate Cyclase, Nucleus (EC 4.6.1.1), encoded by mmic:RN08_1798 or age:AA314_05777 or rhz:RHPLAN_22740 or sok:D0B54_19505 or same:SAMCFNEI73_pA0217 or rhl:LPU83_pLPU83d0820 or bof:FQV39_14950 or arp:NIES39_A07050 or ter:Tery_3412 or fri:FraEuI1c_6737 or aba:Acid345_2395.
- GTP -> cGMP + PPi + H+ in the cytosol. Guanylate Cyclase, Nucleus (EC 4.6.1.1, 4.6.1.2), encoded by mmic:RN08_1798 or age:AA314_05777 or rhz:RHPLAN_22740 or sok:D0B54_19505 or same:SAMCFNEI73_pA0217 or rhl:LPU83_pLPU83d0820 or bof:FQV39_14950 or arp:NIES39_A07050 or ter:Tery_3412 or fri:FraEuI1c_6737 or aba:Acid345_2395.
- ADPribose + H2O -> AMP + 2 H+ + ribose-5-phosphate in the cytosol. Adp-Ribose Pyrophosphatase (EC 3.6.1.-, 3.6.1.13, 3.6.1.21), encoded by bado:BBMN23_0745.
- ATP + GTP <-> Guanosine 5'-triphosphate,3'-diphosphate + AMP + 2 H+ in the cytosol. Gtp Diphosphokinase (EC 2.7.6.5), encoded by bad:BAD_1033 or badl:BADO_1054.
- H2O + Guanosine 5'-triphosphate,3'-diphosphate -> Guanosine 3',5'-bis(diphosphate) + Phosphate + H+ in the cytosol. Guanosine-5'-Triphosphate,3'-Diphosphate Pyrophosphatase (EC 3.6.1.11, 3.6.1.40), encoded by gvg:HMPREF0421_20721 or bad:BAD_0648 or bad:BAD_1223.
- H2O + Guanosine 3',5'-bis(diphosphate) -> PPi + GDP in the cytosol. Guanosine-3',5'-bis(diphosphate) 3'-pyrophosphohydrolase (EC 3.1.7.2), encoded by badl:BADO_1054.
- H2O + ATP -> ADP + Phosphate + H+ in the cytosol. 3.6.4.9-RXN (EC 3.6.1.15, 3.6.1.3, 3.6.1.5), encoded by bca:BCE_A0182 or cthd:CDO33_11130 or cmq:B840_02390 or bado:BBMN23_1421 or aaxa:NCTC10138_00241 or bll:BLJ_0241.
- H2O + L-Glutamine + PRPP -> 5-Phosphoribosylamine + PPi + L-Glutamate + H+ in the cytosol. Glutamine Ribosylpyrophosphate 5-Phosphate Amidotransferase (EC 2.4.2.14), encoded by bcat:BBCT_0516.
- ATP + Glycine + 5-Phosphoribosylamine -> ADP + Phosphate + H+ + GAR in the cytosol. Phosphoribosylglycinamide Synthetase (EC 6.3.4.13), encoded by bad:BAD_0519.
- 10-Formyltetrahydrofolate + GAR <-> H+ + Tetrahydrofolate + N-Formyl-GAR in the cytosol. Phosphoribosylglycinamide Formyltransferase (EC 2.1.2.2), encoded by bad:BAD_0525.
- AICAR + 10-Formyltetrahydrofolate <-> FAICAR + Tetrahydrofolate in the cytosol. 10-Formyltetrahydrofolate:5'-phosphoribosyl-5-amino-4- (EC 2.1.2.3), encoded by bado:BBMN23_0938.
- FAICAR -> H2O + IMP in the cytosol. IMP 1,2-hydrolase (decyclizing) (EC 2.1.2.3, 3.5.4.10), encoded by bado:BBMN23_0938.
- H2O + NAD + IMP <-> NADH + H+ + XMP in the cytosol. IMP dehydrogenase (EC 1.1.1.205), encoded by bad:BAD_0450 or badl:BADO_0826.
- ATP + NH3 + XMP -> PPi + AMP + 3 H+ + GMP in the cytosol. Gmp Synthetase (EC 6.3.4.1, 6.3.5.2), encoded by bado:BBMN23_0237 or bad:BAD_0686.
- ATP + H+ + GMP <-> ADP + GDP in the cytosol. Guanylate Kinase (EC 2.7.4.8), encoded by badl:BADO_0551.
- H2O + GMP <-> Phosphate + Guanosine in the cytosol. 5'-AMP nucleotidase (EC 3.1.3.5), encoded by bih:BIP78_1623.
- Guanosine + H2O <-> Guanine + beta-D-Ribofuranose in the cytosol. Guanosine ribohydrolase (EC 3.2.2.1), encoded by badl:BADO_1531 or badl:BADO_1303.
- Guanine + PRPP -> GMP + PPi + H+ in the cytosol. Diphosphate 5-Phospho-Alpha-D-Ribosyltransferase (EC 2.4.2.22, 2.4.2.7, 2.4.2.8), encoded by bad:BAD_0408 or syf:Synpcc7942_2454 or bado:BBMN23_0813 or badl:BADO_0856.
- Inosine + H2O <-> HYXN + beta-D-Ribofuranose in the cytosol. Inosinase (EC 3.2.2.1, 3.2.2.2), encoded by badl:BADO_1531 or badl:BADO_1303.
- HYXN + PRPP -> IMP + PPi + H+ in the cytosol. Hypoxanthine Phosphoribosyltransferase (EC 2.4.2.8), encoded by bad:BAD_0408.
- GTP + L-Aspartate + IMP -> Phosphate + GDP + 2 H+ + Adenylosuccinate in the cytosol. ADENYLOSUCCINATE-SYNTHASE-RXN (EC 6.3.4.4), encoded by badl:BADO_0054.
- Adenylosuccinate <-> AMP + Fumarate in the cytosol. 6-N-(1,2-dicarboxyethyl)AMP AMP-lyase (EC 4.3.2.2), encoded by badl:BADO_0568.
- SAICAR <-> Fumarate + AICAR in the cytosol. 6-N-(1,2-Dicarboxyethyl)Amp Amp-Lyase (EC 4.3.2.2), encoded by badl:BADO_0568.
- H2O + IMP <-> Phosphate + Inosine in the cytosol. 5'-AMP nucleotidase (EC 3.1.3.5, 3.1.3.99), encoded by bih:BIP78_1623.
- Adenosine + H2O <-> Adenine + beta-D-Ribofuranose in the cytosol. N-Ribosyladenine Ribohydrolase (EC 3.2.2.1, 3.2.2.7), encoded by badl:BADO_1531 or badl:BADO_1303.
- Adenine + PRPP -> AMP + PPi + H+ in the cytosol. ADENPRIBOSYLTRAN-RXN (EC 2.4.2.7, 2.4.2.8), encoded by bad:BAD_0408 or syf:Synpcc7942_2454 or badl:BADO_0856.
- H2O + ATP + L-Glutamine + XMP -> PPi + AMP + L-Glutamate + 3 H+ + GMP in the cytosol. GMP synthase (EC 6.3.5.2), encoded by bado:BBMN23_0237 or bad:BAD_0686.
- H2O + XMP -> Phosphate + Xanthosine in the cytosol. Xanthosine 5'-Phosphate Phosphohydrolase (EC 3.1.3.5), encoded by bih:BIP78_1623.
- Xanthosine + H2O <-> D-Ribose + XAN in the cytosol. RXN0-363 (EC 3.2.2.1, 3.2.2.8), encoded by badl:BADO_1531 or badl:BADO_1303.
- XAN + PRPP -> XMP + PPi + H+ in the cytosol. Xmp:Pyrophosphate Phosphoribosyltransferase (EC 2.4.2.22, 2.4.2.8), encoded by bad:BAD_0408 or bado:BBMN23_0813.
- L-Glutamine + H2O + ATP + N-Formyl-GAR -> 5'-Phosphoribosylformylglycinamidine + ADP + Phosphate + L-Glutamate + H+ in the cytosol. Phosphoribosylformylglycinamidine Synthase (EC 6.3.5.3), encoded by bad:BAD_0523.
- ATP + 5'-Phosphoribosylformylglycinamidine <-> AIR + ADP + Phosphate + H+ in the cytosol. Phosphoribosylformylglycinamidine Cyclo-Ligase (EC 6.3.3.1), encoded by bad:BAD_0520.
- ATP + H2CO3 + AIR -> 5-phosphoribosyl-5-carboxyaminoimidazole + ADP + Phosphate + 2 H+ in the cytosol. 5-Amino-1-(5-Phospho-D-Ribosyl)Imidazole:Carbon-Dioxide Ligase (Adp-Forming) (EC 6.3.4.18), encoded by badl:BADO_0528.
- APS + PPi -> Sulfate + ATP in the cytosol. Sulfate Adenylyltransferase (EC 2.7.7.4), encoded by nca:Noca_4205 or psim:KR76_22530 or lmoi:VV02_12370 or gak:X907_0578 or abs:AZOBR_140268 or bgz:XH91_06245 or dvn:HQ394_03370 or brk:CWS35_01960.
- 5-Amino-4-imidazolecarboxyamide + PRPP -> AICAR + PPi + H+ in the cytosol. 1-(5'-Phosphoribosyl)-5-Amino-4-Imidazolecarboxamide:Pyrophosphate Phosphoribosyltransferase (EC 2.4.2.7), encoded by syf:Synpcc7942_2454 or badl:BADO_0856.
- ATP + APS -> AppppA + Sulfate + H+ in the cytosol. APS:ATP adenylyltransferase (EC 2.7.7.53), encoded by fgg:FSB75_12625 or apb:SAR116_1362.
- H2O + AppppA <-> ATP + AMP + H+ in the cytosol. P1,P4-Bis(5'-Adenosyl)-Tetraphosphate Adenylohydrolase (EC 3.6.1.17, 3.6.1.61), encoded by ruk:A4V00_00475 or pas:Pars_2202.
- ATP + ADP -> Phosphate + H+ + AppppA in the cytosol. ADP:ATP adenylyltransferase (EC 2.7.7.53), encoded by fgg:FSB75_12625 or apb:SAR116_1362.
- XppppX + H2O -> XTP + H+ + XMP in the cytosol. P1,P4-Bis(5'-nucleosyl)-tetraphosphate nucleotidohydrolase (EC 3.6.1.17), encoded by ruk:A4V00_00475 or pas:Pars_2202.
- XTP + H2O -> PPi + 2 H+ + XMP in the cytosol. XTP pyrophosphohydrolase (EC 3.6.1.-, 3.6.1.19, 3.6.1.66), encoded by badl:BADO_0238 or cst:CLOST_0588.
- GppppG + H2O -> GTP + H+ + GMP in the cytosol. Bis(5'-Nucleosyl)-Tetraphosphatase (Asymmetrical) (EC 3.6.1.17), encoded by ruk:A4V00_00475 or pas:Pars_2202.
- 5'-Phosphoribosyl-4-carboxy-5-aminoimidazole + ATP + L-Aspartate -> SAICAR + ADP + Phosphate + 2 H+ in the cytosol. Phosphoribosylaminoimidazole-Succinocarboxamide Synthetase (EC 6.3.2.6), encoded by bad:BAD_0524.
- dAMP + ATP + H+ <-> dADP + ADP in the cytosol. Atp:Damp Phosphotransferase (EC 2.7.4.11, 2.7.4.3), encoded by bad:BAD_0342.
- Phosphoenolpyruvate + H+ + dADP <-> Pyruvate + dATP in the cytosol. dATP:pyruvate 2-O-phosphotransferase (EC 2.7.1.40), encoded by bad:BAD_0678.
- GDP + Phosphoenolpyruvate + H+ <-> Pyruvate + GTP in the cytosol. GTP:pyruvate 2-O-phosphotransferase (EC 2.7.1.40), encoded by bad:BAD_0678.
- Phosphoenolpyruvate + H+ + dGDP <-> Pyruvate + dGTP in the cytosol. dATP:pyruvate O2-phosphotransferase (EC 2.7.1.40), encoded by bad:BAD_0678.
- dGTP + H2O -> dGMP + PPi + 2 H+ in the cytosol. 2'-Deoxyguanosine 5'-triphosphate diphosphohydrolase (EC 3.6.1.-, 3.6.1.19), encoded by badl:BADO_0238 or cst:CLOST_0588.
- ATP + H+ + dGMP <-> ADP + dGDP in the cytosol. Dgmp Phosphotransferase (EC 2.7.4.12, 2.7.4.8), encoded by badl:BADO_0551.
- GDP + trdrd <-> H2O + dGDP + trdox in the cytosol. 2'-Deoxyguanosine 5'-diphosphate:oxidized-thioredoxin (EC 1.17.4.1), encoded by amt:Amet_4520.
- ADP + trdrd <-> H2O + dADP + trdox in the cytosol. 2'-Deoxyadenosine 5'-diphosphate:oxidized-thioredoxin (EC 1.17.4.1), encoded by amt:Amet_4520.
- H2O + dGMP -> Deoxyguanosine + Phosphate in the cytosol. 2'-Deoxyguanosine 5'-monophosphate phosphohydrolase (EC 3.1.3.5), encoded by bih:BIP78_1623.
- H2O + dGTP <-> Triphosphate + Deoxyguanosine + H+ in the cytosol. dGTP triphosphohydrolase (EC 3.1.5.1), encoded by bad:BAD_0497.
- ATP + AMP + H+ <-> 2 ADP in the cytosol. Adenylokinase (EC 2.7.4.3), encoded by bad:BAD_0342.
- dITP + H2O -> dIMP + PPi + 2 H+ in the cytosol. 2'-Deoxyinosine-5'-triphosphate pyrophosphohydrolase (EC 3.6.1.-, 3.6.1.19), encoded by badl:BADO_0238 or cst:CLOST_0588.
- H2O + GTP -> PPi + 2 H+ + GMP in the cytosol. GTP diphosphohydrolase (diphosphate-forming) (EC 3.6.1.19, 3.6.1.8), encoded by badl:BADO_0238 or cst:CLOST_0588.
- ITP + H2O -> PPi + 2 H+ + IMP in the cytosol. Inosine 5'-triphosphate pyrophosphohydrolase (EC 3.6.1.-, 3.6.1.19, 3.6.1.8), encoded by badl:BADO_0238 or cst:CLOST_0588.
- ATP + APS <-> 3-phosphoadenylylsulfate + ADP + H+ in the cytosol. Adenylylsulfate Kinase (EC 2.7.1.25), encoded by gak:X907_0578 or abs:AZOBR_140268 or bgz:XH91_06245 or dvn:HQ394_03370 or brk:CWS35_01960.
- 5'-Phosphoribosyl-4-carboxy-5-aminoimidazole -> H+ + 5-phosphoribosyl-5-carboxyaminoimidazole in the cytosol. 5-carboxyamino-1-(5-phospho-D-ribosyl)imidazole carboxymutase (EC 5.4.99.18), encoded by badl:BADO_0527.
- (S)-(+)-allantoin + H2O -> Allantoate + H+ in the cytosol. Allantoinase (EC 3.5.2.5), encoded by bado:BBMN23_1420.
- H2O + AMP -> Phosphate + Adenosine in the cytosol. 5'-Nucleotidase (EC 3.1.3.5), encoded by bih:BIP78_1623.
- H2O + dAMP -> Deoxyadenosine + Phosphate in the cytosol. 2'-Deoxyadenosine 5'-monophosphate phosphohydrolase (EC 3.1.3.5), encoded by bih:BIP78_1623.

Genes: mmic:RN08_1798, age:AA314_05777, rhz:RHPLAN_22740, sok:D0B54_19505, same:SAMCFNEI73_pA0217, rhl:LPU83_pLPU83d0820, bof:FQV39_14950, arp:NIES39_A07050, ter:Tery_3412, fri:FraEuI1c_6737, aba:Acid345_2395, bad:BAD_0525, bad:BAD_0408, syf:Synpcc7942_2454, badl:BADO_0856, bado:BBMN23_0813, bado:BBMN23_0938, bado:BBMN23_0745, bad:BAD_0523, bad:BAD_1033, badl:BADO_1054, bca:BCE_A0182, cthd:CDO33_11130, cmq:B840_02390, bado:BBMN23_1421, aaxa:NCTC10138_00241, bll:BLJ_0241, bcat:BBCT_0516, nca:Noca_4205, psim:KR76_22530, lmoi:VV02_12370, gak:X907_0578, abs:AZOBR_140268, bgz:XH91_06245, dvn:HQ394_03370, brk:CWS35_01960, fgg:FSB75_12625, apb:SAR116_1362, ruk:A4V00_00475, pas:Pars_2202, bad:BAD_0524, bad:BAD_0520, gvg:HMPREF0421_20721, bad:BAD_0648, bad:BAD_1223, bad:BAD_0342, badl:BADO_0238, cst:CLOST_0588, bado:BBMN23_0237, bad:BAD_0686, bad:BAD_0450, badl:BADO_0826, badl:BADO_0528, badl:BADO_1531, badl:BADO_1303, bad:BAD_0678, badl:BADO_0568, badl:BADO_0054, badl:BADO_0527, bado:BBMN23_1420, badl:BADO_0551, amt:Amet_4520, bih:BIP78_1623, bad:BAD_0519, bad:BAD_0497